Cardiolipin Biosynthesis CL(i-15:0/i-17:0/20:0/i-24:0) (PW550094)

Organism: Mus musculus
Category: Metabolic
Propagated by homology from PW477876

Reactions among these elements:
1. Dihydroxyacetone phosphate + NADH => Glycerol 3-phosphate + NAD; catalyst: Glycerol-3-phosphate dehydrogenase [NAD(+)], cytoplasmic (Gpd1)
2. Isopentadecanoyl-CoA + Glycerol 3-phosphate => Coenzyme A + LysoPA(i-15:0/0:0); catalyst: Glycerol-3-phosphate acyltransferase

Proteins:
Glycerol-3-phosphate dehydrogenase [NAD(+)], cytoplasmic (Gpd1, P13707); Glycerol-3-phosphate dehydrogenase [NAD(+)], cytoplasmic (Gpd1, Q5DTS5); 1-Acyl-sn-glycerol-3-phosphate acyltransferase epsilon (Agpat5, Q9D1E8); 1-acyl-sn-glycerol-3-phosphate acyltransferase epsilon (Agpat5, Q8CGN6); Phosphatidate cytidylyltransferase 2 (Cds2, Q99L43); Phosphatidate cytidylyltransferase 2 (Cds2, Q6NSU1); CDP-diacylglycerol--glycerol-3-phosphate 3-phosphatidyltransferase, mitochondrial (Pgs1, Q8BHF7); CDP-diacylglycerol--glycerol-3-phosphate 3-phosphatidyltransferase, mitochondrial (Pgs1, Q8R4R7); Phosphatidylglycerophosphatase and protein-tyrosine phosphatase 1 (Ptpmt1, Q66GT5); Phosphatidylglycerophosphatase and protein-tyrosine phosphatase 1 (Ptpmt1, Q9D622); Glycerol-3-phosphate acyltransferase; Cardiolipin synthase

Genes in the diagram:
Gpam, Crls1

Metabolites:
CDP-DG(i-15:0/i-17:0); Coenzyme A; Cytidine monophosphate; Cytidine triphosphate; Dihydroxyacetone phosphate; Glycerol 3-phosphate; Hydrogen Ion; Isoheptadecanoyl-CoA; Isopentadecanoyl-CoA; LysoPA(i-15:0/0:0); NAD; NADH; PA(i-15:0/i-17:0); PG(16:0/16:0); Phosphate; Pyrophosphate; Water

Summary:
Cardiolipin (CL) is an important component of the inner mitochondrial membrane where it constitutes about 20% of the total lipid composition. It is essential for the optimal function of numerous enzymes that are involved in mitochondrial energy metabolism (Wikipedia). Cardiolipin biosynthesis occurs mainly in the mitochondria, but there also exists an alternative synthesis route for CDP-diacylglycerol that takes place in the endoplasmic reticulum. This second route may supplement this pathway. All membrane-localized enzymes are coloured dark green in the image. First, dihydroxyacetone phosphate (or glycerone phosphate) from glycolysis is used by the cytosolic enzyme glycerol-3-phosphate dehydrogenase [NAD(+)] to synthesize sn-glycerol 3-phosphate. Second, the mitochondrial outer membrane enzyme glycerol-3-phosphate acyltransferase esterifies an acyl-group to the sn-1 position of sn-glycerol 3-phosphate to form 1-acyl-sn-glycerol 3-phosphate (lysophosphatidic acid or LPA). Third, the enzyme 1-acyl-sn-glycerol-3-phosphate acyltransferase converts LPA into phosphatidic acid (PA or 1,2-diacyl-sn-glycerol 3-phosphate) by esterifying an acyl-group to the sn-2 position of the glycerol backbone. PA is then transferred to the inner mitochondrial membrane to continue cardiolipin synthesis. Fourth, magnesium-dependent phosphatidate cytidylyltransferase catalyzes the conversion of PA into CDP-diacylglycerol. Fifth, CDP-diacylglycerol--glycerol-3-phosphate 3-phosphatidyltransferase synthesizes phosphatidylglycerophosphate (PGP). Sixth, phosphatidylglycerophosphatase and protein-tyrosine phosphatase dephosphorylates PGP to form phosphatidylglycerol (PG). Last, cardiolipin synthase catalyzes the synthesis of cardiolipin by transferring a phosphatidyl group from a second CDP-diacylglycerol to PG. It requires a divalent metal cation cofactor.